One subsystem of AGORA2 Escherichia coli 96 0932, a genome-scale metabolic model of Escherichia coli 96 0932, version 2.01: 9 reactions and 19 genes.

reaction | equation | compartment | EC | gene rule | PMID
N-acetylglutamate synthase | Acetyl-CoA + L-glutamate → N-acetyl-L-glutamate(2-) + Coenzyme A + proton | cytosol | 2.3.1.1 | 1005413.3.3645_1.peg | -
Acetylornithine deacetylase, reversible | N(2)-acetyl-L-ornithine + Water ⇌ Acetate + Ornithine | cytosol | 3.5.1.14, 3.5.1.16 | 1005413.3.1918.peg or 1005413.3.2356_10.peg or 1005413.3.3477.peg or 1005413.3.4200.peg | -
Glycine Amidinotransferase, Cytosolic | L-arginine + Glycine ⇌ guanidinoacetic acid + Ornithine | cytosol | 2.1.4.1 | EC960932_RS23370 or EC960932_RS01730 or EC960932_RS09135 or EC960932_RS18990 | -
ornithine carbamoyltransferase | Carbamoyl phosphate + Ornithine ⇌ L-citrulline + proton + hydrogenphosphate | cytosol | 2.1.3.3 | 1005413.3.85_21.peg | -
Ornithine Decarboxylase | proton + Ornithine → Carbon dioxide + Putrescine | cytosol | 4.1.1.17 | (EC960932_RS19785 or WP_000839815.1 or EC960932_RS06705 or WP_001458956.1) or (EC960932_RS07390 or WP_001120705.1) | -
Spermidine Synthase | S-Adenosylmethioninamine + Putrescine → 5-Methylthioadenosine + proton + Spermidine | cytosol | 2.5.1.16 | EC960932_RS22835 | -
N-acetyl-g-glutamyl-phosphate reductase | 2-acetamido-5-oxopentanoate + Nicotinamide adenine dinucleotide phosphate + hydrogenphosphate ⇌ N-acetyl-L-gamma-glutamyl phosphate(3-) + proton + Nicotinamide adenine dinucleotide phosphate - reduced | cytosol | 1.2.1.38 | 1005413.3.4923.peg | -
L-Glutamate 5-Semialdehyde Dehydratase (Spontaneous) | L-Glutamate 5-semialdehyde → 1-Pyrroline-5-carboxylate + Water + proton | cytosol | - | - | -
L-Glutamine:Pyruvate Aminotransferase | L-glutamine + Pyruvate → 2-oxoglutaramate + L-alanine | cytosol | 2.6.1.15 | WP_000069223.1 | -

Genes: 1005413.3.3645_1.peg, 1005413.3.1918.peg, 1005413.3.2356_10.peg, 1005413.3.3477.peg, 1005413.3.4200.peg, 1005413.3.4923.peg, EC960932_RS23370, EC960932_RS01730, EC960932_RS09135, EC960932_RS18990, 1005413.3.85_21.peg, EC960932_RS19785, WP_000839815.1, EC960932_RS06705, WP_001458956.1, EC960932_RS07390, WP_001120705.1, EC960932_RS22835, WP_000069223.1

Subsystem: Urea cycle